AGORA2 Salmonella enterica subsp enterica serovar Montevideo str 42N: Reactions with no subsystem
Organism: Salmonella enterica subsp enterica serovar Montevideo str 42N
34 reactions and 22 genes.

- ADP [cytosol] + 4 H+ [periplasm] + phosphate [cytosol] => ATP [cytosol] + H2O [cytosol] + 3 H+ [cytosol]. ATP synthase (four protons for one ATP), periplasmatic, no gene assigned.
- 2 H+ [cytosol] + 0.5 O2 [cytosol] + Ubiquinol-8 [cytosol] => H2O [cytosol] + 2 H+ [periplasm] + Ubiquinone-8 [cytosol]. cytochrome oxidase bd (ubiquinol-8: 2 protons), periplasmatic, no gene assigned.
- Formate [cytosol] + 3 H+ [cytosol] + Ubiquinone-8 [cytosol] => CO2 [cytosol] + 2 H+ [periplasm] + Ubiquinol-8 [cytosol]. formate dehydrogenase (quinone-8: 2 protons), periplasmatic, no gene assigned.
- 2 Fe2+ + H+ + NAD+ <=> 2 Fe3+ + NADH in the cytosol. Fe2 NAD oxidoreductase, encoded by SEEM42N_RS33725.
- 0.0079397 10-Formyltetrahydrofolate + 0.0079397 2-Demethylmenaquinone 8 + 0.0079397 5-Methyltetrahydrofolate + 0.0079397 acyl carrier protein + 0.0018061 Peptidoglycan polymer (n subunits) + 0.0079397 Adenosylcobalamin + 0.26756 L-alanine + 0.0079397 S-Adenosyl-L-methionine + 0.1934 L-arginine + 0.14833 L-asparagine + 0.14833 L-aspartate + 41.2914 ATP + 0.0079397 calcium(2+) + 0.0079397 Chloride + 0.0085871 cardiolipin (tetraoctadecanoyl, n-C18:0) + 0.0085871 cardiolipin (14-methyl-hexadecanoyl, anteiso-C17) + 0.0085871 cardiolipin (15-methyl-hexadecanoyl, iso-C17) + 0.0079397 CoA + 0.0079397 Co2+ + 0.025039 core oligosaccharide lipid A + 0.026124 CTP + 0.0079397 Cu2+ + 0.056954 L-cysteine + 0.012818 dATP + 0.014054 dCTP + 0.014054 dGTP + DNA replication + 0.012818 dTTP + 0.0079397 FAD + 0.0079397 Fe2+ + 0.0079397 Fe3+ + 0.261 L-glutamine + 0.261 L-glutamate + 0.40933 Glycine + 0.0079397 Reduced glutathione + 0.042403 GTP + 41.257 H+ + 0.081948 L-histidine + 0.27043 L-isoleucine + 0.0079397 potassium + 0.02504 KDO(2)-lipid IV(A) with laurate + 0.34746 L-leucine + 0.3237 L-lysine + 0.1135 L-methionine + 0.0079397 magnesium + 0.0079397 Mn2+ + 0.0079397 Menaquinone 8 + 0.0079397 NAD+ + 0.0079397 NADP+ + 0.0085871 phosphatidylethanolamine (dioctadecanoyl, n-C18:0) + 0.0085871 Phosphatidylethanolamine (14-methyl-hexadecanoyl, anteiso-C17) + 0.0085871 Phosphatidylethanolamine (15-methyl-hexadecanoyl, iso-C17) + 0.0085871 Phosphatidylglycerol (dioctadecanoyl, n-C18:0) + 0.0085871 Phosphatidylglycerol (14-methyl-hexadecanoyl, anteiso-C17) + 0.0085871 Phosphatidylglycerol (15-methyl-hexadecanoyl, iso-C17) + 0.17619 L-phenylalanine + 0.0079397 Protoheme + 0.16103 L-proline + Protein biosynthesis + 0.0079397 Putrescine + 0.0079397 Pyridoxal 5-phosphate + 0.0079397 Ubiquinone-8 + 0.0079397 Riboflavin + RNA transcription + 0.21675 L-serine + 0.0079397 Siroheme + 0.0079397 sulfate + 0.0079397 Spermidine + 0.0079397 5,6,7,8-Tetrahydrofolate + 0.0079397 Thiamine diphosphate + 0.18684 L-threonine + 0.054496 L-tryptophan + 0.11104 L-tyrosine + 0.0018061 Undecaprenyl diphosphate + 0.028225 UTP + 0.30772 L-valine + 0.0079397 Zinc => 0.0072242 Peptidoglycan polymer (n-1 subunits) + 41.257 ADP + 0.0079397 apoprotein + Produced biomass + 0.0079397 Cobinamide + 0.0079397 5,6-Dimethylbenzimidazole + 45.354 H2O + 41.2491 phosphate + 0.18489 Diphosphate in the cytosol. bio1, no gene assigned.
- H+ + NADH + Riboflavin => NAD+ + Reduced riboflavin in the cytosol. flavin reductase (NAD) (EC 1.5.1.36, 1.5.1.41), encoded by SEEM42N_RS26030.
- Reduced ferredoxin + NADP+ => Oxidized ferredoxin + H+ + NADPH in the cytosol. frdo (EC 1.18.1.2), encoded by SEEM42N_RS34965 or WP_000796304.1.
- Hydrogen [cytosol] + 2 H+ [cytosol] + Ubiquinone-8 [cytosol] => 2 H+ [periplasm] + Ubiquinol-8 [cytosol]. hydrogenase (ubiquinone-8: 2 protons), periplasmatic, no gene assigned.
- H+ + NADH + Ubiquinone-8 => NAD+ + Ubiquinol-8 in the cytosol. NADH dehydrogenase (ubiquinone-8 ) (EC 1.6.5.3), encoded by WP_000211053.1 or SEEM42N_RS28095.
- 4.5 H+ [cytosol] + NADH [cytosol] + Ubiquinone-8 [cytosol] => 3.5 H+ [periplasm] + NAD+ [cytosol] + Ubiquinol-8 [cytosol]. NADH dehydrogenase (ubiquinone-8 & 3.5 protons), periplasmatic, no gene assigned.
- 2 H+ [cytosol] + Nitrate [cytosol] + Ubiquinol-8 [cytosol] => H2O [cytosol] + 2 H+ [periplasm] + Nitrite [cytosol] + Ubiquinone-8 [cytosol]. Nitrate reductase (Ubiquinol-8), periplasmatic, no gene assigned.
- 5 H+ + 3 NADH + Nitrite => 2 H2O + 3 NAD+ + Ammonium in the cytosol. nitrite Reductase (NADH) (EC 1.7.1.15), encoded by 763921.3.4315_50.peg.
- 5 H+ + 3 NADPH + Nitrite => 2 H2O + 3 NADP+ + Ammonium in the cytosol. Nitrite reductase (NADP) (EC 1.7.1.4), encoded by 763921.3.4315_50.peg.
- 6 Ferricytochrome c + 2 H2O + Ammonium <=> 6 Ferrocytochrome C + 8 H+ + Nitrite in the cytosol. Cytochrome c nitrite reductase (EC 1.7.2.2), encoded by SEEM42N_RS31685.
- Nitrate [periplasm] + Ubiquinol-8 [cytosol] => H2O [periplasm] + Nitrite [periplasm] + Ubiquinone-8 [cytosol]. Respiratory nitrate reductase, periplasmic (Ubiquinol), periplasmatic, no gene assigned.
- 2 H+ [periplasm] + 3 Menaquinol 8 [cytosol] + Nitrite [periplasm] => 2 H2O [periplasm] + 3 Menaquinone 8 [cytosol] + Ammonium [periplasm]. Ammonia-forming cytochrome c nitrite reductase, periplasmic (Menaquinol), periplasmatic, no gene assigned.
- Hydrogen [cytosol] + 2 H+ [cytosol] + Menaquinone 8 [cytosol] => 2 H+ [periplasm] + Menaquinol 8 [cytosol]. Hydrogenase (menaquinone8: 2 protons), periplasmatic, no gene assigned.
- 4 H+ [cytosol] + Menaquinol 8 [cytosol] + 0.5 O2 [cytosol] => H2O [cytosol] + 4 H+ [periplasm] + Menaquinone 8 [cytosol]. Cytochrome oxidase, proton pump (Menaquinol), periplasmatic, no gene assigned.
- H+ + Menaquinone 8 + NADH => Menaquinol 8 + NAD+ in the cytosol. NADH dehydrogenase (menaquinone-8 & 0 protons) (EC 1.6.5.3), encoded by WP_000211053.1 or SEEM42N_RS28095.
- 2 H+ [cytosol] + Menaquinol 8 [cytosol] + 0.5 O2 [cytosol] => H2O [cytosol] + 2 H+ [periplasm] + Menaquinone 8 [cytosol]. cytochrome oxidase bd (menaquinol-8: 2 protons), periplasmatic, no gene assigned.
- Dimethyl sulfoxide + Menaquinol 8 => Dimethyl sulfide + H2O + Menaquinone 8 in the cytosol. Dimethyl sulfoxide reductase (Menaquinol 8) (EC 1.8.5.3), encoded by (SEEM42N_RS35530 or SEEM42N_RS32825 or SEEM42N_RS31835) and (SEEM42N_RS31830 or SEEM42N_RS35525) and (SEEM42N_RS32815 or SEEM42N_RS31825).
- Dimethyl sulfoxide [periplasm] + Menaquinol 8 [cytosol] => Dimethyl sulfide [periplasm] + H2O [periplasm] + Menaquinone 8 [cytosol]. Dimethyl sulfoxide reductase (Menaquinol), periplasmatic, no gene assigned.
- 2 H+ [cytosol] + Menaquinol 8 [cytosol] + Nitrate [cytosol] => H2O [cytosol] + 2 H+ [periplasm] + Menaquinone 8 [cytosol] + Nitrite [cytosol]. Nitrate reductase (Menaquinol-8), periplasmatic, no gene assigned.
- Menaquinol 8 [cytosol] + Nitrate [periplasm] => H2O [periplasm] + Menaquinone 8 [cytosol] + Nitrite [periplasm]. Respiratory nitrate reductase, periplasmic (Menaquinol), periplasmatic, no gene assigned.
- 2 H+ [periplasm] + Nitrite [periplasm] + 3 Ubiquinol-8 [cytosol] => 2 H2O [periplasm] + Ammonium [periplasm] + 3 Ubiquinone-8 [cytosol]. Ammonia-forming cytochrome c nitrite reductase, periplasmic (Ubiquinol), periplasmatic, no gene assigned.
- H+ + Menaquinol 8 + Trimethylamine N-oxide => H2O + Menaquinone 8 + trimethylamine in the cytosol. Trimethylamine N-oxide reductase (menaquinol 8) (EC 1.6.6.9), encoded by (SEEM42N_RS35530 or SEEM42N_RS31835 or SEEM42N_RS32825) and (SEEM42N_RS32815 or SEEM42N_RS31825) and (SEEM42N_RS31830 or SEEM42N_RS35525).
- H+ [periplasm] + Menaquinol 8 [cytosol] + Trimethylamine N-oxide [periplasm] => H2O [periplasm] + Menaquinone 8 [cytosol] + trimethylamine [periplasm]. Trimethylamine N-oxide reductase menaquinol 8 (extracellular) irreversible, periplasmatic, no gene assigned.
- 2-Demethylmenaquinol 8 [cytosol] + H+ [periplasm] + Trimethylamine N-oxide [periplasm] <=> 2-Demethylmenaquinone 8 [cytosol] + H2O [periplasm] + trimethylamine [periplasm]. Trimethylamine N-oxide reductase demethylmenaquinol 8 (extracellular), periplasmatic, no gene assigned.
- 2-Demethylmenaquinone 8 + Hydrogen => 2-Demethylmenaquinol 8 in the cytosol. Hydrogenase (Demethylmenaquinone-8: 2 protons) (EC 1.12.99.6), encoded by (SEEM42N_RS39665 or SEEM42N_RS26490 or SEEM42N_RS29535) and (SEEM42N_RS26475 or SEEM42N_RS39670 or SEEM42N_RS29530).
- 2-Demethylmenaquinol 8 + Dimethyl sulfoxide => 2-Demethylmenaquinone 8 + Dimethyl sulfide + H2O in the cytosol. Dimethyl sulfoxide reductase (Demethylmenaquinol 8) (EC 1.8.5.3), encoded by (SEEM42N_RS35530 or SEEM42N_RS31835 or SEEM42N_RS32825) and (SEEM42N_RS31825 or SEEM42N_RS32815) and (SEEM42N_RS31830 or SEEM42N_RS35525).
- 2-Demethylmenaquinone 8 + H+ + NADH => 2-Demethylmenaquinol 8 + NAD+ in the cytosol. NADH dehydrogenase (demethylmenaquinone-8 & 0 protons) (EC 1.6.5.3), encoded by WP_000211053.1 or SEEM42N_RS28095.
- 2-Demethylmenaquinol 8 [cytosol] + Dimethyl sulfoxide [periplasm] => 2-Demethylmenaquinone 8 [cytosol] + Dimethyl sulfide [periplasm] + H2O [periplasm]. Dimethyl sulfoxide reductase (2-demethylmenaquinone), periplasmatic, no gene assigned.
- 2-Demethylmenaquinol 8 + H+ + Trimethylamine N-oxide => 2-Demethylmenaquinone 8 + H2O + trimethylamine in the cytosol. Trimethylamine N-oxide reductase (demethylmenaquinol 8) (EC 1.6.6.9), encoded by (SEEM42N_RS31825 or SEEM42N_RS32815) and (SEEM42N_RS35525 or SEEM42N_RS31830) and (SEEM42N_RS32825 or SEEM42N_RS31835 or SEEM42N_RS35530).
- Glycerol 3-phosphate + Chinone <=> Dihydroxyacetone phosphate + Hydroquinone in the cytosol. sn-glycerol 3-phosphate:quinone oxidoreductase, encoded by WP_000448178.1.

Genes: SEEM42N_RS35530, SEEM42N_RS32825, SEEM42N_RS31835, SEEM42N_RS31830, SEEM42N_RS35525, SEEM42N_RS32815, SEEM42N_RS31825, SEEM42N_RS33725, SEEM42N_RS26030, SEEM42N_RS34965, WP_000796304.1, SEEM42N_RS39665, SEEM42N_RS26490, SEEM42N_RS29535, SEEM42N_RS26475, SEEM42N_RS39670, SEEM42N_RS29530, WP_000211053.1, SEEM42N_RS28095, 763921.3.4315_50.peg, SEEM42N_RS31685, WP_000448178.1